Cardiolipin Biosynthesis CL(20:2(11Z,14Z)/16:1(9Z)/16:0/22:6(4Z,7Z,10Z,13Z,16Z,19Z)) (SMP0661366)

Organism: Rattus norvegicus
Category: Metabolite Pathway / Metabolic
Propagated by homology from SMP022

Description:
Cardiolipin (CL) is an important component of the inner mitochondrial membrane where it constitutes about 20% of the total lipid composition. It is essential for the optimal function of numerous enzymes that are involved in mitochondrial energy metabolism (Wikipedia). Cardiolipin biosynthesis occurs mainly in the mitochondria, but there also exists an alternative synthesis route for CDP-diacylglycerol that takes place in the endoplasmic reticulum. This second route may supplement this pathway. All membrane-localized enzymes are coloured dark green in the image. First, dihydroxyacetone phosphate (or glycerone phosphate) from glycolysis is used by the cytosolic enzyme glycerol-3-phosphate dehydrogenase [NAD(+)] to synthesize sn-glycerol 3-phosphate. Second, the mitochondrial outer membrane enzyme glycerol-3-phosphate acyltransferase esterifies an acyl-group to the sn-1 position of sn-glycerol 3-phosphate to form 1-acyl-sn-glycerol 3-phosphate (lysophosphatidic acid or LPA). Third, the enzyme 1-acyl-sn-glycerol-3-phosphate acyltransferase converts LPA into phosphatidic acid (PA or 1,2-diacyl-sn-glycerol 3-phosphate) by esterifying an acyl-group to the sn-2 position of the glycerol backbone. PA is then transferred to the inner mitochondrial membrane to continue cardiolipin synthesis. Fourth, magnesium-dependent phosphatidate cytidylyltransferase catalyzes the conversion of PA into CDP-diacylglycerol. Fifth, CDP-diacylglycerol--glycerol-3-phosphate 3-phosphatidyltransferase synthesizes phosphatidylglycerophosphate (PGP). Sixth, phosphatidylglycerophosphatase and protein-tyrosine phosphatase dephosphorylates PGP to form phosphatidylglycerol (PG). Last, cardiolipin synthase catalyzes the synthesis of cardiolipin by transferring a phosphatidyl group from a second CDP-diacylglycerol to PG. It requires a divalent metal cation cofactor.

References:
PMID 15057822, PMID 22673903, PMID 15489334, PMID 15632090